AGORA2 Escherichia coli DEC1E: Vitamin B6 metabolism
Organism: Escherichia coli DEC1E
15 reactions and 23 genes.

- D-Erythrose 4-phosphate + Water + Nicotinamide adenine dinucleotide <=> 4-Phospho-D-erythronate + 2 proton + Nicotinamide adenine dinucleotide - reduced in the cytosol. Erythrose 4-phosphate dehydrogenase (EC 1.2.1.72), encoded by 868137.3.1667.peg.
- 4-Phospho-D-erythronate + Nicotinamide adenine dinucleotide <=> proton + Nicotinamide adenine dinucleotide - reduced + 2-Oxo-3-hydroxy-4-phosphobutanoate in the cytosol. Erythronate 4-phosphate (4per) dehydrogenase (EC 1.1.1.290), encoded by 868137.3.2878_3.peg or 868137.3.3382_4.peg or 868137.3.3469_4.peg.
- L-glutamate + 2-Oxo-3-hydroxy-4-phosphobutanoate <=> 2-Oxoglutarate + O-Phospho-4-hydroxy-L-threonine in the cytosol. O-Phospho-4-hydroxy-L-threonine:2-oxoglutarate aminotransferase (EC 2.6.1.52), encoded by 868137.3.1160.peg.
- Water + O-Phospho-4-hydroxy-L-threonine => 4-Hydroxy-L-threonine + hydrogenphosphate in the cytosol. 4-Hydroxy-L-threonine synthase (EC 4.2.3.1), encoded by BF02_RS22780 or WP_000781063.1.
- Nicotinamide adenine dinucleotide + O-Phospho-4-hydroxy-L-threonine <=> 2-Amino-3-oxo-4-phosphonooxybutyrate + proton + Nicotinamide adenine dinucleotide - reduced in the cytosol. NAD-dependent threonine 4-phosphate dehydrogenase (EC 1.1.1.262), encoded by 868137.3.206_6.peg or 868137.3.777_7.peg.
- 2-Amino-3-oxo-4-phosphonooxybutyrate + proton => 3-Amino-2-oxopropyl phosphate + Carbon dioxide in the cytosol. 4-hydroxythreonine-4-phosphate dehydrogenase (EC 1.1.1.262), encoded by BF02_RS19915 or WP_001059581.1 or BF02_RS22545.
- 3-Amino-2-oxopropyl phosphate + 1-deoxy-D-xylulose 5-phosphate => 2 Water + proton + Pyridoxine 5-phosphate + hydrogenphosphate in the cytosol. pyridoxine 5-phosphate synthase (EC 2.6.99.2), encoded by 868137.3.3116.peg.
- O2 + Pyridoxine 5-phosphate => Hydrogen peroxide + Pyridoxal 5-phosphate in the cytosol. Pyridoxine 5-Phosphate Oxidase (EC 1.4.3.5), encoded by 868137.3.1874.peg.
- Water + Pyridoxal 5-phosphate => hydrogenphosphate + Pyridoxal in the cytosol. Pyridoxal 5-Phosphate Phosphatase (EC 3.1.3.74), encoded by 868137.3.857_16.peg.
- ATP + Pyridoxal => ADP + proton + Pyridoxal 5-phosphate in the cytosol. Pyridoxal Kinase (EC 2.7.1.35), encoded by 868137.3.1872_11.peg or 868137.3.2959_11.peg.
- Nicotinamide adenine dinucleotide + Pyridoxine 5-phosphate => proton + Nicotinamide adenine dinucleotide - reduced + Pyridoxal 5-phosphate in the cytosol. pyridoxine 5-phosphate oxidase (anaerboic (EC 1.4.3.5), no gene assigned.
- Nicotinamide adenine dinucleotide + O-Phospho-4-hydroxy-L-threonine <=> 3-Amino-2-oxopropyl phosphate + Carbon dioxide + Nicotinamide adenine dinucleotide - reduced in the cytosol. 4-(phosphonooxy)threonine:NAD oxidoreductase, encoded by BF02_RS19915 or WP_001059581.1 or BF02_RS22545.
- ATP + Pyridoxamine => ADP + proton + Pyridoxamine 5-phosphate in the cytosol. Pyridoxamine Kinase (EC 2.7.1.35), encoded by (BF02_RS15240 or BF02_RS10310 or WP_001409811.1) or (BF02_RS22785 or WP_000241660.1).
- Water + O2 + Pyridoxamine 5-phosphate => Hydrogen peroxide + Ammonium + Pyridoxal 5-phosphate in the cytosol. Pyridoxamine 5-Phosphate Oxidase (EC 1.4.3.5), encoded by BF02_RS15230.
- ATP + Pyridoxine => ADP + proton + Pyridoxine 5-phosphate in the cytosol. Pyridoxine Kinase (EC 2.7.1.35), encoded by (BF02_RS15240 or BF02_RS10310 or WP_001409811.1) or (WP_000241660.1 or BF02_RS22785).